One subsystem of KBase model GCF_000269985.1, a genome-scale metabolic model of Kitasatospora setae KM-6054: 6 reactions and 5 genes.
The model file names no subsystems; reactions are grouped by the subsystem or pathway that their identifiers have in BiGG, VMH, KEGG or MetaCyc, so a group may be only a fragment of its pathway.

reaction | equation | compartment | EC | gene rule | PMID
ATP:4-amino-5-hydroxymethyl-2-methylpyrimidine 5-phosphotransferase | ATP + Toxopyrimidine <-> ADP + H+ + 4-Amino-5-phosphomethyl-2-methylpyrimidine | cytosol | 2.7.1.49 | KSE_RS25475 | -
ATP:4-amino-2-methyl-5-phosphomethylpyrimidine phosphotransferase | ATP + H+ + 4-Amino-5-phosphomethyl-2-methylpyrimidine <-> ADP + 4-Amino-2-methyl-5-diphosphomethylpyrimidine | cytosol | 2.7.4.7 | KSE_RS25475 | -
2-methyl-4-amino-5-hydroxymethylpyrimidine-diphosphate:4-methyl-5-(2-phosphoethyl)-thiazole 2-methyl-4-aminopyridine-5-methenyltransferase | 4-Methyl-5--2-phosphoethyl-thiazole + 4-Amino-2-methyl-5-diphosphomethylpyrimidine <-> PPi + Thiamine phosphate | cytosol | 2.5.1.3 | KSE_RS10555 | -
ATP:thiamin-phosphate phosphotransferase | ATP + H+ + Thiamine phosphate <-> ADP + TPP | cytosol | 2.7.4.16 | KSE_RS25465 | -
glycine oxidase | Glycine -> 3 H+ + Iminoglycine | cytosol | 1.4.3.19 | KSE_RS10570 | -
1-Deoxy-D-xylulose-5-phosphate pyruvate-lyase (carboxylating) | Pyruvate + H+ + Glyceraldehyde3-phosphate -> CO2 + 1-deoxy-D-xylulose5-phosphate | cytosol | 2.2.1.7 | KSE_RS27230 | -

Subsystem: Thiamine metabolism